KBase model GCF_000018265.1: Pyruvate metabolism
Organism: Salinispora arenicola CNS-205
9 reactions and 10 genes.
The model file names no subsystems; reactions are grouped by the subsystem or pathway that their identifiers have in BiGG, VMH, KEGG or MetaCyc, so a group may be only a fragment of its pathway.

- Phosphate + Oxaloacetate + H+ <=> H2O + CO2 + Phosphoenolpyruvate in the cytosol. phosphate:oxaloacetate carboxy-lyase (adding phosphate;phosphoenolpyruvate-forming) (EC 4.1.1.31), encoded by SARE_RS04100.
- ATP + Phosphate + Pyruvate <=> PPi + AMP + Phosphoenolpyruvate + 2 H+ in the cytosol. ATP:pyruvate,phosphate phosphotransferase (EC 2.7.9.1), encoded by SARE_RS18540.
- H2O + NAD + L-Lactaldehyde <=> NADH + 2 H+ + L-Lactate in the cytosol. (S)-lactaldehyde:NAD+ oxidoreductase (EC 1.2.1.-, 1.2.1.21, 1.2.1.22), encoded by SARE_RS07480.
- NAD + L-Malate => NADH + CO2 + Pyruvate in the cytosol. (S)-malate:NAD+ oxidoreductase (decarboxylating) (EC 1.1.1.38, 1.1.1.39), encoded by SARE_RS19910.
- O2 + Phosphate + Pyruvate + H+ => CO2 + H2O2 + Acetylphosphate in the cytosol. Pyruvate:oxygen 2-oxidoreductase (phosphorylating) (EC 1.2.3.3), encoded by SARE_RS15795.
- H2O + ATP + Pyruvate => Phosphate + AMP + Phosphoenolpyruvate + 3 H+ in the cytosol. ATP:pyruvate,water phosphotransferase (EC 2.7.9.2), encoded by SARE_RS22380 and SARE_RS22250.
- NADP + L-Malate => NADPH + CO2 + Pyruvate in the cytosol. (S)-Malate:NADP+ oxidoreductase(oxaloacetate-decarboxylating) (EC 1.1.1.40), encoded by SARE_RS06940.
- H2O + (R)-S-Lactoylglutathione => GSH + H+ + D-Lactate in the cytosol. (R)-S-Lactoylglutathione hydrolase (EC 3.1.2.6), encoded by SARE_RS08925.
- (R)-S-Lactoylglutathione <=> GSH + 2-Oxopropanal in the cytosol. (R)-S-Lactoylglutathione methylglyoxal-lyase (isomerizing) (EC 4.4.1.5), encoded by SARE_RS23970.